Fischerella-sp-NIES-3754 (paromita98/RECONSTRUCTION-OF-GENOME-SCALE-METABOLIC-MODEL): ascorbate recycling (cytosolic)
Organism: an organism or community that the file does not name
4 reactions and 3 genes.

1. NADH:monodehydroascorbate oxidoreductase (rxn00071_c0), EC 1.6.5.4
   3 H+ + NADH + 2 Ascorbate radical → NAD + 2 L-Ascorbate  (cytosol)
   Genes: NZ_AP017305_1_55696_57768

2. L-Ascorbate:hydrogen-peroxide oxidoreductase (rxn00444_c0), EC 1.11.1.11
   H2O2 + L-Ascorbate → 2 H2O + Dehydroascorbate  (cytosol)

3. Glutathione:dehydroascorbate oxidoreductase (rxn00821_c0), EC 1.8.5.1
   Oxidized glutathione + L-Ascorbate → 2 GSH + Dehydroascorbate  (cytosol)
   Genes: NZ_AP017305_1_1457930_1458901 or NZ_AP017305_1_82122_83015

4. rxn02280 (rxn02280_c0), EC 1.11.1.11
   2 H+ + 2 Ascorbate radical → L-Ascorbate + Dehydroascorbate  (cytosol)

Genes: NZ_AP017305_1_55696_57768, NZ_AP017305_1_1457930_1458901, NZ_AP017305_1_82122_83015